Protein assembly in Homo sapiens
Subsystem of blankName (saracardoso/Metabolic_Models), a genome-scale metabolic model of Homo sapiens. It holds 24 reactions and 13 genes.

reaction | equation | compartment | EC | gene rule | PMID
MAR05151 | 1827 ATP + 13 glycyl-tRNA(gly) + 1828 H2O + 63 L-alanyl-tRNA(ala) + 27 L-arginyl-tRNA(arg) + 17 L-asparaginyl-tRNA(asn) + 36 L-aspartyl-tRNA(asp) + 35 L-cysteinyl-tRNA(cys) + 20 L-glutaminyl-tRNA(gln) + 62 L-glutamyl-tRNA(glu) + 16 L-histidyl-tRNA(his) + 9 L-isoleucyl-tRNA(ile) + 64 L-leucyl-tRNA(leu) + 60 L-lysyl-tRNA(lys) + 7 L-methionyl-tRNA(met) + 35 L-phenylalanyl-tRNA(phe) + 24 L-prolyl-tRNA(pro) + 28 L-seryl-tRNA(ser) + 29 L-threonyl-tRNA(thr) + 2 L-tryptophanyl-tRNA(trp) + 19 L-tyrosyl-tRNA(tyr) + 43 L-valyl-tRNA(val) -> 1827 ADP + albumin + 2425 H+ + 1827 Pi + 63 tRNA(ala) + 27 tRNA(arg) + 17 tRNA(asn) + 36 tRNA(asp) + 35 tRNA(cys) + 20 tRNA(gln) + 62 tRNA(glu) + 13 tRNA(gly) + 16 tRNA(his) + 9 tRNA(ile) + 64 tRNA(leu) + 60 tRNA(lys) + 7 tRNA(met) + 35 tRNA(phe) + 24 tRNA(pro) + 28 tRNA(ser) + 29 tRNA(thr) + 2 tRNA(trp) + 19 tRNA(tyr) + 43 tRNA(val) | cytosol | - | ALB | - Closed in the default model.
MAR05152 | 1269 ATP + 16 glycyl-tRNA(gly) + 1270 H2O + 34 L-alanyl-tRNA(ala) + 16 L-arginyl-tRNA(arg) + 19 L-asparaginyl-tRNA(asn) + 25 L-aspartyl-tRNA(asp) + 3 L-cysteinyl-tRNA(cys) + 17 L-glutaminyl-tRNA(gln) + 29 L-glutamyl-tRNA(glu) + 9 L-histidyl-tRNA(his) + 20 L-isoleucyl-tRNA(ile) + 59 L-leucyl-tRNA(leu) + 26 L-lysyl-tRNA(lys) + 14 L-methionyl-tRNA(met) + 25 L-phenylalanyl-tRNA(phe) + 16 L-prolyl-tRNA(pro) + 30 L-seryl-tRNA(ser) + 29 L-threonyl-tRNA(thr) + 3 L-tryptophanyl-tRNA(trp) + 9 L-tyrosyl-tRNA(tyr) + 24 L-valyl-tRNA(val) -> 1269 ADP + antichymotrypsin + 1680 H+ + 1269 Pi + 34 tRNA(ala) + 16 tRNA(arg) + 19 tRNA(asn) + 25 tRNA(asp) + 3 tRNA(cys) + 17 tRNA(gln) + 29 tRNA(glu) + 16 tRNA(gly) + 9 tRNA(his) + 20 tRNA(ile) + 59 tRNA(leu) + 26 tRNA(lys) + 14 tRNA(met) + 25 tRNA(phe) + 16 tRNA(pro) + 30 tRNA(ser) + 29 tRNA(thr) + 3 tRNA(trp) + 9 tRNA(tyr) + 24 tRNA(val) | cytosol | - | SERPINA3 | - Closed in the default model.
MAR05153 | 1254 ATP + 24 glycyl-tRNA(gly) + 1255 H2O + 26 L-alanyl-tRNA(ala) + 7 L-arginyl-tRNA(arg) + 19 L-asparaginyl-tRNA(asn) + 24 L-aspartyl-tRNA(asp) + 3 L-cysteinyl-tRNA(cys) + 18 L-glutaminyl-tRNA(gln) + 32 L-glutamyl-tRNA(glu) + 13 L-histidyl-tRNA(his) + 20 L-isoleucyl-tRNA(ile) + 51 L-leucyl-tRNA(leu) + 34 L-lysyl-tRNA(lys) + 10 L-methionyl-tRNA(met) + 27 L-phenylalanyl-tRNA(phe) + 19 L-prolyl-tRNA(pro) + 25 L-seryl-tRNA(ser) + 30 L-threonyl-tRNA(thr) + 3 L-tryptophanyl-tRNA(trp) + 6 L-tyrosyl-tRNA(tyr) + 27 L-valyl-tRNA(val) -> 1254 ADP + antitrypsin + 1657 H+ + 1254 Pi + 26 tRNA(ala) + 7 tRNA(arg) + 19 tRNA(asn) + 24 tRNA(asp) + 3 tRNA(cys) + 18 tRNA(gln) + 32 tRNA(glu) + 24 tRNA(gly) + 13 tRNA(his) + 20 tRNA(ile) + 51 tRNA(leu) + 34 tRNA(lys) + 10 tRNA(met) + 27 tRNA(phe) + 19 tRNA(pro) + 25 tRNA(ser) + 30 tRNA(thr) + 3 tRNA(trp) + 6 tRNA(tyr) + 27 tRNA(val) | cytosol | - | SERPINA1 | - Closed in the default model.
MAR05154 | 13683 ATP + 207 glycyl-tRNA(gly) + 13684 H2O + 275 L-alanyl-tRNA(ala) + 150 L-arginyl-tRNA(arg) + 247 L-asparaginyl-tRNA(asn) + 233 L-aspartyl-tRNA(asp) + 25 L-cysteinyl-tRNA(cys) + 230 L-glutaminyl-tRNA(gln) + 298 L-glutamyl-tRNA(glu) + 115 L-histidyl-tRNA(his) + 285 L-isoleucyl-tRNA(ile) + 533 L-leucyl-tRNA(leu) + 357 L-lysyl-tRNA(lys) + 79 L-methionyl-tRNA(met) + 224 L-phenylalanyl-tRNA(phe) + 171 L-prolyl-tRNA(pro) + 392 L-seryl-tRNA(ser) + 300 L-threonyl-tRNA(thr) + 37 L-tryptophanyl-tRNA(trp) + 151 L-tyrosyl-tRNA(tyr) + 252 L-valyl-tRNA(val) -> 13683 ADP + apoB100 + 18220 H+ + 13683 Pi + 275 tRNA(ala) + 150 tRNA(arg) + 247 tRNA(asn) + 233 tRNA(asp) + 25 tRNA(cys) + 230 tRNA(gln) + 298 tRNA(glu) + 207 tRNA(gly) + 115 tRNA(his) + 285 tRNA(ile) + 533 tRNA(leu) + 357 tRNA(lys) + 79 tRNA(met) + 224 tRNA(phe) + 171 tRNA(pro) + 392 tRNA(ser) + 300 tRNA(thr) + 37 tRNA(trp) + 151 tRNA(tyr) + 252 tRNA(val) | cytosol | - | APOB | - Closed in the default model.
MAR05155 | 372 ATP + 6 glycyl-tRNA(gly) + 373 H2O + 11 L-alanyl-tRNA(ala) + 9 L-arginyl-tRNA(arg) + L-asparaginyl-tRNA(asn) + 8 L-aspartyl-tRNA(asp) + 2 L-cysteinyl-tRNA(cys) + 7 L-glutaminyl-tRNA(gln) + 5 L-glutamyl-tRNA(glu) + L-histidyl-tRNA(his) + 4 L-isoleucyl-tRNA(ile) + 20 L-leucyl-tRNA(leu) + 4 L-lysyl-tRNA(lys) + 5 L-methionyl-tRNA(met) + 3 L-phenylalanyl-tRNA(phe) + 9 L-prolyl-tRNA(pro) + 8 L-seryl-tRNA(ser) + 6 L-threonyl-tRNA(thr) + 4 L-tyrosyl-tRNA(tyr) + 11 L-valyl-tRNA(val) -> 372 ADP + apo-[ACP] + 496 H+ + 372 Pi + 11 tRNA(ala) + 9 tRNA(arg) + tRNA(asn) + 8 tRNA(asp) + 2 tRNA(cys) + 7 tRNA(gln) + 5 tRNA(glu) + 6 tRNA(gly) + tRNA(his) + 4 tRNA(ile) + 20 tRNA(leu) + 4 tRNA(lys) + 5 tRNA(met) + 3 tRNA(phe) + 9 tRNA(pro) + 8 tRNA(ser) + 6 tRNA(thr) + 4 tRNA(tyr) + 11 tRNA(val) | cytosol | - | - | - Closed in the default model.
MAR05156 | 261 ATP + 3 glycyl-tRNA(gly) + 262 H2O + 3 L-alanyl-tRNA(ala) + L-arginyl-tRNA(arg) + L-asparaginyl-tRNA(asn) + 13 L-aspartyl-tRNA(asp) + L-cysteinyl-tRNA(cys) + 3 L-glutaminyl-tRNA(gln) + 9 L-glutamyl-tRNA(glu) + L-histidyl-tRNA(his) + 8 L-isoleucyl-tRNA(ile) + 10 L-leucyl-tRNA(leu) + 7 L-lysyl-tRNA(lys) + 5 L-methionyl-tRNA(met) + 3 L-phenylalanyl-tRNA(phe) + 5 L-prolyl-tRNA(pro) + 3 L-seryl-tRNA(ser) + L-threonyl-tRNA(thr) + 4 L-tyrosyl-tRNA(tyr) + 6 L-valyl-tRNA(val) -> 261 ADP + 334 H+ + mitoApo-[ACP] + 261 Pi + 3 tRNA(ala) + tRNA(arg) + tRNA(asn) + 13 tRNA(asp) + tRNA(cys) + 3 tRNA(gln) + 9 tRNA(glu) + 3 tRNA(gly) + tRNA(his) + 8 tRNA(ile) + 10 tRNA(leu) + 7 tRNA(lys) + 5 tRNA(met) + 3 tRNA(phe) + 5 tRNA(pro) + 3 tRNA(ser) + tRNA(thr) + 4 tRNA(tyr) + 6 tRNA(val) | cytosol | - | - | - Closed in the default model.
MAR05157 | 249 ATP + 3 glycyl-tRNA(gly) + 250 H2O + 5 L-alanyl-tRNA(ala) + 4 L-arginyl-tRNA(arg) + L-asparaginyl-tRNA(asn) + 4 L-aspartyl-tRNA(asp) + 3 L-glutaminyl-tRNA(gln) + 8 L-glutamyl-tRNA(glu) + 4 L-isoleucyl-tRNA(ile) + 12 L-leucyl-tRNA(leu) + 9 L-lysyl-tRNA(lys) + 2 L-methionyl-tRNA(met) + 4 L-phenylalanyl-tRNA(phe) + 4 L-prolyl-tRNA(pro) + 9 L-seryl-tRNA(ser) + 3 L-threonyl-tRNA(thr) + L-tryptophanyl-tRNA(trp) + 7 L-valyl-tRNA(val) -> 249 ADP + apoC1 + 333 H+ + 249 Pi + 5 tRNA(ala) + 4 tRNA(arg) + tRNA(asn) + 4 tRNA(asp) + 3 tRNA(gln) + 8 tRNA(glu) + 3 tRNA(gly) + 4 tRNA(ile) + 12 tRNA(leu) + 9 tRNA(lys) + 2 tRNA(met) + 4 tRNA(phe) + 4 tRNA(pro) + 9 tRNA(ser) + 3 tRNA(thr) + tRNA(trp) + 7 tRNA(val) | cytosol | - | APOC1 | -
MAR05158 | 303 ATP + 5 glycyl-tRNA(gly) + 304 H2O + 7 L-alanyl-tRNA(ala) + 2 L-arginyl-tRNA(arg) + L-asparaginyl-tRNA(asn) + 4 L-aspartyl-tRNA(asp) + 8 L-glutaminyl-tRNA(gln) + 8 L-glutamyl-tRNA(glu) + L-isoleucyl-tRNA(ile) + 15 L-leucyl-tRNA(leu) + 6 L-lysyl-tRNA(lys) + 3 L-methionyl-tRNA(met) + 4 L-phenylalanyl-tRNA(phe) + 5 L-prolyl-tRNA(pro) + 9 L-seryl-tRNA(ser) + 10 L-threonyl-tRNA(thr) + L-tryptophanyl-tRNA(trp) + 5 L-tyrosyl-tRNA(tyr) + 7 L-valyl-tRNA(val) -> 303 ADP + apoC2 + 400 H+ + 303 Pi + 7 tRNA(ala) + 2 tRNA(arg) + tRNA(asn) + 4 tRNA(asp) + 8 tRNA(gln) + 8 tRNA(glu) + 5 tRNA(gly) + tRNA(ile) + 15 tRNA(leu) + 6 tRNA(lys) + 3 tRNA(met) + 4 tRNA(phe) + 5 tRNA(pro) + 9 tRNA(ser) + 10 tRNA(thr) + tRNA(trp) + 5 tRNA(tyr) + 7 tRNA(val) | cytosol | - | APOC2 | - Closed in the default model.
MAR05159 | 297 ATP + 3 glycyl-tRNA(gly) + 298 H2O + 15 L-alanyl-tRNA(ala) + 4 L-arginyl-tRNA(arg) + 7 L-aspartyl-tRNA(asp) + 6 L-glutaminyl-tRNA(gln) + 5 L-glutamyl-tRNA(glu) + L-histidyl-tRNA(his) + 11 L-leucyl-tRNA(leu) + 6 L-lysyl-tRNA(lys) + 3 L-methionyl-tRNA(met) + 4 L-phenylalanyl-tRNA(phe) + 3 L-prolyl-tRNA(pro) + 12 L-seryl-tRNA(ser) + 5 L-threonyl-tRNA(thr) + 3 L-tryptophanyl-tRNA(trp) + 2 L-tyrosyl-tRNA(tyr) + 9 L-valyl-tRNA(val) -> 297 ADP + apoC3 + 394 H+ + 297 Pi + 15 tRNA(ala) + 4 tRNA(arg) + 7 tRNA(asp) + 6 tRNA(gln) + 5 tRNA(glu) + 3 tRNA(gly) + tRNA(his) + 11 tRNA(leu) + 6 tRNA(lys) + 3 tRNA(met) + 4 tRNA(phe) + 3 tRNA(pro) + 12 tRNA(ser) + 5 tRNA(thr) + 3 tRNA(trp) + 2 tRNA(tyr) + 9 tRNA(val) | cytosol | - | APOC3 | - Closed in the default model.
MAR05160 | 8022 ATP + 262 glycyl-tRNA(gly) + 8023 H2O + 134 L-alanyl-tRNA(ala) + 134 L-arginyl-tRNA(arg) + 138 L-asparaginyl-tRNA(asn) + 176 L-aspartyl-tRNA(asp) + 48 L-cysteinyl-tRNA(cys) + 110 L-glutaminyl-tRNA(gln) + 186 L-glutamyl-tRNA(glu) + 62 L-histidyl-tRNA(his) + 104 L-isoleucyl-tRNA(ile) + 166 L-leucyl-tRNA(leu) + 154 L-lysyl-tRNA(lys) + 48 L-methionyl-tRNA(met) + 98 L-phenylalanyl-tRNA(phe) + 114 L-prolyl-tRNA(pro) + 278 L-seryl-tRNA(ser) + 182 L-threonyl-tRNA(thr) + 60 L-tryptophanyl-tRNA(trp) + 98 L-tyrosyl-tRNA(tyr) + 122 L-valyl-tRNA(val) -> 8022 ADP + fibrinogen + 10622 H+ + 8022 Pi + 134 tRNA(ala) + 134 tRNA(arg) + 138 tRNA(asn) + 176 tRNA(asp) + 48 tRNA(cys) + 110 tRNA(gln) + 186 tRNA(glu) + 262 tRNA(gly) + 62 tRNA(his) + 104 tRNA(ile) + 166 tRNA(leu) + 154 tRNA(lys) + 48 tRNA(met) + 98 tRNA(phe) + 114 tRNA(pro) + 278 tRNA(ser) + 182 tRNA(thr) + 60 tRNA(trp) + 98 tRNA(tyr) + 122 tRNA(val) | cytosol | - | FGA | - Closed in the default model.
MAR05161 | 1218 ATP + 31 glycyl-tRNA(gly) + 1219 H2O + 30 L-alanyl-tRNA(ala) + 9 L-arginyl-tRNA(arg) + 21 L-asparaginyl-tRNA(asn) + 25 L-aspartyl-tRNA(asp) + 12 L-cysteinyl-tRNA(cys) + 17 L-glutaminyl-tRNA(gln) + 25 L-glutamyl-tRNA(glu) + 13 L-histidyl-tRNA(his) + 18 L-isoleucyl-tRNA(ile) + 31 L-leucyl-tRNA(leu) + 35 L-lysyl-tRNA(lys) + 5 L-methionyl-tRNA(met) + 8 L-phenylalanyl-tRNA(phe) + 21 L-prolyl-tRNA(pro) + 18 L-seryl-tRNA(ser) + 22 L-threonyl-tRNA(thr) + 8 L-tryptophanyl-tRNA(trp) + 21 L-tyrosyl-tRNA(tyr) + 36 L-valyl-tRNA(val) -> 1218 ADP + 1618 H+ + haptoglobin + 1218 Pi + 30 tRNA(ala) + 9 tRNA(arg) + 21 tRNA(asn) + 25 tRNA(asp) + 12 tRNA(cys) + 17 tRNA(gln) + 25 tRNA(glu) + 31 tRNA(gly) + 13 tRNA(his) + 18 tRNA(ile) + 31 tRNA(leu) + 35 tRNA(lys) + 5 tRNA(met) + 8 tRNA(phe) + 21 tRNA(pro) + 18 tRNA(ser) + 22 tRNA(thr) + 8 tRNA(trp) + 21 tRNA(tyr) + 36 tRNA(val) | cytosol | - | - | - Closed in the default model.
MAR05162 | 2430 ATP + 62 glycyl-tRNA(gly) + 2431 H2O + 37 L-alanyl-tRNA(ala) + 42 L-arginyl-tRNA(arg) + 40 L-asparaginyl-tRNA(asn) + 36 L-aspartyl-tRNA(asp) + 48 L-cysteinyl-tRNA(cys) + 31 L-glutaminyl-tRNA(gln) + 56 L-glutamyl-tRNA(glu) + 24 L-histidyl-tRNA(his) + 22 L-isoleucyl-tRNA(ile) + 48 L-leucyl-tRNA(leu) + 49 L-lysyl-tRNA(lys) + 11 L-methionyl-tRNA(met) + 21 L-phenylalanyl-tRNA(phe) + 69 L-prolyl-tRNA(pro) + 56 L-seryl-tRNA(ser) + 61 L-threonyl-tRNA(thr) + 19 L-tryptophanyl-tRNA(trp) + 30 L-tyrosyl-tRNA(tyr) + 48 L-valyl-tRNA(val) -> 2430 ADP + 3239 H+ + 2430 Pi + plasminogen + 37 tRNA(ala) + 42 tRNA(arg) + 40 tRNA(asn) + 36 tRNA(asp) + 48 tRNA(cys) + 31 tRNA(gln) + 56 tRNA(glu) + 62 tRNA(gly) + 24 tRNA(his) + 22 tRNA(ile) + 48 tRNA(leu) + 49 tRNA(lys) + 11 tRNA(met) + 21 tRNA(phe) + 69 tRNA(pro) + 56 tRNA(ser) + 61 tRNA(thr) + 19 tRNA(trp) + 30 tRNA(tyr) + 48 tRNA(val) | cytosol | - | PLG | - Closed in the default model.
MAR05163 | 1866 ATP + 49 glycyl-tRNA(gly) + 1867 H2O + 42 L-alanyl-tRNA(ala) + 44 L-arginyl-tRNA(arg) + 25 L-asparaginyl-tRNA(asn) + 35 L-aspartyl-tRNA(asp) + 26 L-cysteinyl-tRNA(cys) + 26 L-glutaminyl-tRNA(gln) + 51 L-glutamyl-tRNA(glu) + 13 L-histidyl-tRNA(his) + 22 L-isoleucyl-tRNA(ile) + 51 L-leucyl-tRNA(leu) + 29 L-lysyl-tRNA(lys) + 9 L-methionyl-tRNA(met) + 21 L-phenylalanyl-tRNA(phe) + 33 L-prolyl-tRNA(pro) + 38 L-seryl-tRNA(ser) + 36 L-threonyl-tRNA(thr) + 14 L-tryptophanyl-tRNA(trp) + 21 L-tyrosyl-tRNA(tyr) + 37 L-valyl-tRNA(val) -> 1866 ADP + 2475 H+ + 1866 Pi + prothrombin + 42 tRNA(ala) + 44 tRNA(arg) + 25 tRNA(asn) + 35 tRNA(asp) + 26 tRNA(cys) + 26 tRNA(gln) + 51 tRNA(glu) + 49 tRNA(gly) + 13 tRNA(his) + 22 tRNA(ile) + 51 tRNA(leu) + 29 tRNA(lys) + 9 tRNA(met) + 21 tRNA(phe) + 33 tRNA(pro) + 38 tRNA(ser) + 36 tRNA(thr) + 14 tRNA(trp) + 21 tRNA(tyr) + 37 tRNA(val) | cytosol | - | F2 | - Closed in the default model.
MAR05164 | 2094 ATP + 52 glycyl-tRNA(gly) + 2095 H2O + 61 L-alanyl-tRNA(ala) + 27 L-arginyl-tRNA(arg) + 34 L-asparaginyl-tRNA(asn) + 45 L-aspartyl-tRNA(asp) + 40 L-cysteinyl-tRNA(cys) + 17 L-glutaminyl-tRNA(gln) + 42 L-glutamyl-tRNA(glu) + 19 L-histidyl-tRNA(his) + 15 L-isoleucyl-tRNA(ile) + 65 L-leucyl-tRNA(leu) + 58 L-lysyl-tRNA(lys) + 10 L-methionyl-tRNA(met) + 28 L-phenylalanyl-tRNA(phe) + 32 L-prolyl-tRNA(pro) + 41 L-seryl-tRNA(ser) + 30 L-threonyl-tRNA(thr) + 8 L-tryptophanyl-tRNA(trp) + 26 L-tyrosyl-tRNA(tyr) + 48 L-valyl-tRNA(val) -> MAM00186c + 2094 ADP + 2790 H+ + 2094 Pi + 61 tRNA(ala) + 27 tRNA(arg) + 34 tRNA(asn) + 45 tRNA(asp) + 40 tRNA(cys) + 17 tRNA(gln) + 42 tRNA(glu) + 52 tRNA(gly) + 19 tRNA(his) + 15 tRNA(ile) + 65 tRNA(leu) + 58 tRNA(lys) + 10 tRNA(met) + 28 tRNA(phe) + 32 tRNA(pro) + 41 tRNA(ser) + 30 tRNA(thr) + 8 tRNA(trp) + 26 tRNA(tyr) + 48 tRNA(val) | cytosol | - | TFRC | - Closed in the default model.
MAR05165 | 951 ATP + 18 glycyl-tRNA(gly) + 952 H2O + 39 L-alanyl-tRNA(ala) + 34 L-arginyl-tRNA(arg) + L-asparaginyl-tRNA(asn) + 11 L-aspartyl-tRNA(asp) + 2 L-cysteinyl-tRNA(cys) + 32 L-glutaminyl-tRNA(gln) + 40 L-glutamyl-tRNA(glu) + 2 L-histidyl-tRNA(his) + 2 L-isoleucyl-tRNA(ile) + 41 L-leucyl-tRNA(leu) + 13 L-lysyl-tRNA(lys) + 8 L-methionyl-tRNA(met) + 4 L-phenylalanyl-tRNA(phe) + 8 L-prolyl-tRNA(pro) + 14 L-seryl-tRNA(ser) + 12 L-threonyl-tRNA(thr) + 8 L-tryptophanyl-tRNA(trp) + 4 L-tyrosyl-tRNA(tyr) + 24 L-valyl-tRNA(val) -> 951 ADP + apoE + 1264 H+ + 951 Pi + 39 tRNA(ala) + 34 tRNA(arg) + tRNA(asn) + 11 tRNA(asp) + 2 tRNA(cys) + 32 tRNA(gln) + 40 tRNA(glu) + 18 tRNA(gly) + 2 tRNA(his) + 2 tRNA(ile) + 41 tRNA(leu) + 13 tRNA(lys) + 8 tRNA(met) + 4 tRNA(phe) + 8 tRNA(pro) + 14 tRNA(ser) + 12 tRNA(thr) + 8 tRNA(trp) + 4 tRNA(tyr) + 24 tRNA(val) | cytosol | - | APOE | -
MAR05166 | 801 ATP + 11 glycyl-tRNA(gly) + 802 H2O + 23 L-alanyl-tRNA(ala) + 17 L-arginyl-tRNA(arg) + 5 L-asparaginyl-tRNA(asn) + 16 L-aspartyl-tRNA(asp) + 19 L-glutaminyl-tRNA(gln) + 30 L-glutamyl-tRNA(glu) + 6 L-histidyl-tRNA(his) + 41 L-leucyl-tRNA(leu) + 22 L-lysyl-tRNA(lys) + 4 L-methionyl-tRNA(met) + 8 L-phenylalanyl-tRNA(phe) + 10 L-prolyl-tRNA(pro) + 16 L-seryl-tRNA(ser) + 12 L-threonyl-tRNA(thr) + 5 L-tryptophanyl-tRNA(trp) + 7 L-tyrosyl-tRNA(tyr) + 15 L-valyl-tRNA(val) -> 801 ADP + apoA1 + 1061 H+ + 801 Pi + 23 tRNA(ala) + 17 tRNA(arg) + 5 tRNA(asn) + 16 tRNA(asp) + 19 tRNA(gln) + 30 tRNA(glu) + 11 tRNA(gly) + 6 tRNA(his) + 41 tRNA(leu) + 22 tRNA(lys) + 4 tRNA(met) + 8 tRNA(phe) + 10 tRNA(pro) + 16 tRNA(ser) + 12 tRNA(thr) + 5 tRNA(trp) + 7 tRNA(tyr) + 15 tRNA(val) | cytosol | 3.4.24.19 | BMP1 | - Closed in the default model.
MAR05167 | 315 ATP + 5 glycyl-tRNA(gly) + 316 H2O + 8 L-alanyl-tRNA(ala) + 3 L-asparaginyl-tRNA(asn) + 7 L-aspartyl-tRNA(asp) + 5 L-cysteinyl-tRNA(cys) + 5 L-glutaminyl-tRNA(gln) + 10 L-glutamyl-tRNA(glu) + L-histidyl-tRNA(his) + 4 L-isoleucyl-tRNA(ile) + 6 L-leucyl-tRNA(leu) + 12 L-lysyl-tRNA(lys) + 3 L-methionyl-tRNA(met) + 9 L-phenylalanyl-tRNA(phe) + 3 L-prolyl-tRNA(pro) + 7 L-seryl-tRNA(ser) + 4 L-threonyl-tRNA(thr) + L-tryptophanyl-tRNA(trp) + L-tyrosyl-tRNA(tyr) + 11 L-valyl-tRNA(val) -> 315 ADP + 415 H+ + 315 Pi + thioredoxin + 8 tRNA(ala) + 3 tRNA(asn) + 7 tRNA(asp) + 5 tRNA(cys) + 5 tRNA(gln) + 10 tRNA(glu) + 5 tRNA(gly) + tRNA(his) + 4 tRNA(ile) + 6 tRNA(leu) + 12 tRNA(lys) + 3 tRNA(met) + 9 tRNA(phe) + 3 tRNA(pro) + 7 tRNA(ser) + 4 tRNA(thr) + tRNA(trp) + tRNA(tyr) + 11 tRNA(val) | cytosol | - | - | 14702039, 15164053, 16097034, 1874447, 1998498, 2176490, 2785919, 3170595 Closed in the default model.
MAR05168 | 498 ATP + 10 glycyl-tRNA(gly) + 499 H2O + 11 L-alanyl-tRNA(ala) + 9 L-arginyl-tRNA(arg) + 4 L-asparaginyl-tRNA(asn) + 12 L-aspartyl-tRNA(asp) + 3 L-cysteinyl-tRNA(cys) + 10 L-glutaminyl-tRNA(gln) + 6 L-glutamyl-tRNA(glu) + 3 L-histidyl-tRNA(his) + 9 L-isoleucyl-tRNA(ile) + 15 L-leucyl-tRNA(leu) + 11 L-lysyl-tRNA(lys) + 4 L-methionyl-tRNA(met) + 6 L-phenylalanyl-tRNA(phe) + 12 L-prolyl-tRNA(pro) + 8 L-seryl-tRNA(ser) + 12 L-threonyl-tRNA(thr) + 2 L-tryptophanyl-tRNA(trp) + 2 L-tyrosyl-tRNA(tyr) + 17 L-valyl-tRNA(val) -> 498 ADP + 666 H+ + mitothioredoxin + 498 Pi + 11 tRNA(ala) + 9 tRNA(arg) + 4 tRNA(asn) + 12 tRNA(asp) + 3 tRNA(cys) + 10 tRNA(gln) + 6 tRNA(glu) + 10 tRNA(gly) + 3 tRNA(his) + 9 tRNA(ile) + 15 tRNA(leu) + 11 tRNA(lys) + 4 tRNA(met) + 6 tRNA(phe) + 12 tRNA(pro) + 8 tRNA(ser) + 12 tRNA(thr) + 2 tRNA(trp) + 2 tRNA(tyr) + 17 tRNA(val) | cytosol | - | - | 10591208, 12032145, 12080052, 15461802, 15489334, 16195549 Closed in the default model.
MAR05169 | 855 ATP + 21 glycyl-tRNA(gly) + 856 H2O + 21 L-alanyl-tRNA(ala) + 20 L-arginyl-tRNA(arg) + 11 L-asparaginyl-tRNA(asn) + 10 L-aspartyl-tRNA(asp) + 5 L-cysteinyl-tRNA(cys) + 17 L-glutaminyl-tRNA(gln) + 22 L-glutamyl-tRNA(glu) + 6 L-histidyl-tRNA(his) + 10 L-isoleucyl-tRNA(ile) + 31 L-leucyl-tRNA(leu) + 19 L-lysyl-tRNA(lys) + 12 L-methionyl-tRNA(met) + 6 L-phenylalanyl-tRNA(phe) + 12 L-prolyl-tRNA(pro) + 20 L-seryl-tRNA(ser) + 12 L-threonyl-tRNA(thr) + 5 L-tryptophanyl-tRNA(trp) + 4 L-tyrosyl-tRNA(tyr) + 21 L-valyl-tRNA(val) -> 855 ADP + 1147 H+ + 855 Pi + STAR + 21 tRNA(ala) + 20 tRNA(arg) + 11 tRNA(asn) + 10 tRNA(asp) + 5 tRNA(cys) + 17 tRNA(gln) + 22 tRNA(glu) + 21 tRNA(gly) + 6 tRNA(his) + 10 tRNA(ile) + 31 tRNA(leu) + 19 tRNA(lys) + 12 tRNA(met) + 6 tRNA(phe) + 12 tRNA(pro) + 20 tRNA(ser) + 12 tRNA(thr) + 5 tRNA(trp) + 4 tRNA(tyr) + 21 tRNA(val) | cytosol | - | - | - Closed in the default model.
MAR05170 | 579 ATP + 13 glycyl-tRNA(gly) + 580 H2O + 10 L-alanyl-tRNA(ala) + 4 L-arginyl-tRNA(arg) + 3 L-asparaginyl-tRNA(asn) + 9 L-aspartyl-tRNA(asp) + 8 L-cysteinyl-tRNA(cys) + 4 L-glutaminyl-tRNA(gln) + 11 L-glutamyl-tRNA(glu) + 3 L-histidyl-tRNA(his) + 12 L-isoleucyl-tRNA(ile) + 28 L-leucyl-tRNA(leu) + 11 L-lysyl-tRNA(lys) + 4 L-methionyl-tRNA(met) + 5 L-phenylalanyl-tRNA(phe) + 19 L-prolyl-tRNA(pro) + 20 L-seryl-tRNA(ser) + 10 L-threonyl-tRNA(thr) + 3 L-tryptophanyl-tRNA(trp) + 4 L-tyrosyl-tRNA(tyr) + 12 L-valyl-tRNA(val) -> 579 ADP + GM2A + 767 H+ + 579 Pi + 10 tRNA(ala) + 4 tRNA(arg) + 3 tRNA(asn) + 9 tRNA(asp) + 8 tRNA(cys) + 4 tRNA(gln) + 11 tRNA(glu) + 13 tRNA(gly) + 3 tRNA(his) + 12 tRNA(ile) + 28 tRNA(leu) + 11 tRNA(lys) + 4 tRNA(met) + 5 tRNA(phe) + 19 tRNA(pro) + 20 tRNA(ser) + 10 tRNA(thr) + 3 tRNA(trp) + 4 tRNA(tyr) + 12 tRNA(val) | cytosol | - | - | - Closed in the default model.
MAR05171 | 975 ATP + 28 glycyl-tRNA(gly) + 976 H2O + 38 L-alanyl-tRNA(ala) + 23 L-arginyl-tRNA(arg) + 5 L-asparaginyl-tRNA(asn) + 14 L-aspartyl-tRNA(asp) + 6 L-cysteinyl-tRNA(cys) + 7 L-glutaminyl-tRNA(gln) + 15 L-glutamyl-tRNA(glu) + 10 L-histidyl-tRNA(his) + 6 L-isoleucyl-tRNA(ile) + 37 L-leucyl-tRNA(leu) + 14 L-lysyl-tRNA(lys) + 14 L-methionyl-tRNA(met) + 10 L-phenylalanyl-tRNA(phe) + 26 L-prolyl-tRNA(pro) + 25 L-seryl-tRNA(ser) + 10 L-threonyl-tRNA(thr) + 3 L-tryptophanyl-tRNA(trp) + 14 L-tyrosyl-tRNA(tyr) + 20 L-valyl-tRNA(val) -> 975 ADP + apocytochrome-C + 1308 H+ + 975 Pi + 38 tRNA(ala) + 23 tRNA(arg) + 5 tRNA(asn) + 14 tRNA(asp) + 6 tRNA(cys) + 7 tRNA(gln) + 15 tRNA(glu) + 28 tRNA(gly) + 10 tRNA(his) + 6 tRNA(ile) + 37 tRNA(leu) + 14 tRNA(lys) + 14 tRNA(met) + 10 tRNA(phe) + 26 tRNA(pro) + 25 tRNA(ser) + 10 tRNA(thr) + 3 tRNA(trp) + 14 tRNA(tyr) + 20 tRNA(val) | cytosol | - | - | - Closed in the default model.
MAR05172 | 1050 ATP + 18 glycyl-tRNA(gly) + 1051 H2O + 22 L-alanyl-tRNA(ala) + 12 L-arginyl-tRNA(arg) + 12 L-asparaginyl-tRNA(asn) + 26 L-aspartyl-tRNA(asp) + 6 L-cysteinyl-tRNA(cys) + 14 L-glutaminyl-tRNA(gln) + 15 L-glutamyl-tRNA(glu) + 9 L-histidyl-tRNA(his) + 12 L-isoleucyl-tRNA(ile) + 39 L-leucyl-tRNA(leu) + 18 L-lysyl-tRNA(lys) + 8 L-methionyl-tRNA(met) + 20 L-phenylalanyl-tRNA(phe) + 15 L-prolyl-tRNA(pro) + 31 L-seryl-tRNA(ser) + 25 L-threonyl-tRNA(thr) + 7 L-tryptophanyl-tRNA(trp) + 13 L-tyrosyl-tRNA(tyr) + 28 L-valyl-tRNA(val) -> 1050 ADP + glycogenin + 1389 H+ + 1050 Pi + 22 tRNA(ala) + 12 tRNA(arg) + 12 tRNA(asn) + 26 tRNA(asp) + 6 tRNA(cys) + 14 tRNA(gln) + 15 tRNA(glu) + 18 tRNA(gly) + 9 tRNA(his) + 12 tRNA(ile) + 39 tRNA(leu) + 18 tRNA(lys) + 8 tRNA(met) + 20 tRNA(phe) + 15 tRNA(pro) + 31 tRNA(ser) + 25 tRNA(thr) + 7 tRNA(trp) + 13 tRNA(tyr) + 28 tRNA(val) | cytosol | - | - | 10395894, 10721716, 15489334, 8602861, 8661012 Closed in the default model.
MAR05174 | 1425 ATP + 32 glycyl-tRNA(gly) + 1426 H2O + 34 L-alanyl-tRNA(ala) + 22 L-arginyl-tRNA(arg) + 20 L-asparaginyl-tRNA(asn) + 22 L-aspartyl-tRNA(asp) + 10 L-cysteinyl-tRNA(cys) + 13 L-glutaminyl-tRNA(gln) + 31 L-glutamyl-tRNA(glu) + 16 L-histidyl-tRNA(his) + 25 L-isoleucyl-tRNA(ile) + 38 L-leucyl-tRNA(leu) + 35 L-lysyl-tRNA(lys) + 7 L-methionyl-tRNA(met) + 21 L-phenylalanyl-tRNA(phe) + 20 L-prolyl-tRNA(pro) + 43 L-seryl-tRNA(ser) + 25 L-threonyl-tRNA(thr) + 9 L-tryptophanyl-tRNA(trp) + 17 L-tyrosyl-tRNA(tyr) + 35 L-valyl-tRNA(val) -> 1425 ADP + 1904 H+ + LPL + 1425 Pi + 34 tRNA(ala) + 22 tRNA(arg) + 20 tRNA(asn) + 22 tRNA(asp) + 10 tRNA(cys) + 13 tRNA(gln) + 31 tRNA(glu) + 32 tRNA(gly) + 16 tRNA(his) + 25 tRNA(ile) + 38 tRNA(leu) + 35 tRNA(lys) + 7 tRNA(met) + 21 tRNA(phe) + 20 tRNA(pro) + 43 tRNA(ser) + 25 tRNA(thr) + 9 tRNA(trp) + 17 tRNA(tyr) + 35 tRNA(val) | cytosol | - | - | - Closed in the default model.
PROTEIN_BS | 0.6 alanine + 0.377 arginine + 0.2881 asparagine + 0.359 aspartate + 0.145 cysteine + 0.386 glutamate + 0.322 glutamine + 0.538 glycine + 0.143 histidine + 0.324 isoleucine + 0.564 leucine + 0.57 lysine + 0.138 methionine + 0.219 phenylalanine + 0.313 proline + 0.43 serine + 0.386 threonine + 0.044 tryptophan + 0.182 tyrosine + 0.416 valine -> [protein] | cytosol | - | - | -